One subsystem of AGORA2 Enterococcus faecalis B16457, a genome-scale metabolic model of Enterococcus faecalis B16457, version 2.01: 4 reactions and 5 genes.

- Dimethylallyl diphosphate + Isopentenyl diphosphate → Geranyl diphosphate + Diphosphate in the cytosol. Dimethylallyltranstransferase (EC 2.5.1.1), encoded by unknown gene and Q95_RS13880 and unknown genes.
- Geranyl diphosphate + Isopentenyl diphosphate → Farnesyl diphosphate + Diphosphate in the cytosol. Geranyltranstransferase (EC 2.5.1.10), encoded by unknown genes and Q95_RS13880.
- Farnesyl diphosphate + Isopentenyl diphosphate → 2-trans,6-trans,10-trans-geranylgeranyl diphosphate(3-) + Diphosphate in the cytosol. Farnesyltranstransferase (EC 2.5.1.29), encoded by (Q95_RS03740 or Q95_RS08840) or Q95_RS03745.
- Farnesyl diphosphate + Isopentenyl diphosphate → Diphosphate + trans,trans,cis-Geranylgeranyl diphosphate in the cytosol. Farnesyltranstransferase (Trans, Trans, Cis-Geranylgeranyl Diphosphate-Generating) (EC 2.5.1.-), encoded by Q95_RS07570.

Genes: Q95_RS13880, Q95_RS03740, Q95_RS08840, Q95_RS03745, Q95_RS07570

Subsystem: Cholesterol metabolism